Transport, Outer Membrane Porin in an organism or community that the file does not name
Subsystem of SRR9220769.asm1 (Gibbons-Lab/2021_microbiome_course_data), a genome-scale metabolic model of an organism or community that the file does not name. It holds 64 reactions and 2 genes.
The model file names no subsystems; reactions are grouped by the subsystem or pathway that their identifiers have in BiGG, VMH, KEGG or MetaCyc, so a group may be only a fragment of its pathway.

- 2',3'-Cyclic AMP [extracellular space] <=> 2',3'-Cyclic AMP [periplasm]. 23cAMP transport via diffusion (extracellular to periplasm), no gene assigned. MetaNetX MNXR94718.
- 2',3'-Cyclic CMP [extracellular space] <=> 2',3'-Cyclic CMP [periplasm]. 23cCMP transport via diffusion (extracellular to periplasm), no gene assigned. MetaNetX MNXR94720.
- 2',3'-Cyclic GMP [extracellular space] <=> 2',3'-Cyclic GMP [periplasm]. 23cGMP transport via diffusion (extracellular to periplasm), no gene assigned. MetaNetX MNXR94721.
- 2',3'-Cyclic UMP [extracellular space] <=> 2',3'-Cyclic UMP [periplasm]. 23cUMP transport via diffusion (extracellular to periplasm), no gene assigned. MetaNetX MNXR94726.
- N-Acetyl-D-mannosamine [extracellular space] <=> N-Acetyl-D-mannosamine [periplasm]. N-acetyl-D-mannosamine transport via diffusion (extracellular to periplasm), no gene assigned. MetaNetX MNXR95277.
- N-Acetylmuramate [extracellular space] => N-Acetylmuramate [periplasm]. N-acetylmuramate transport via diffusion (extracellular to periplasm), no gene assigned. MetaNetX MNXR95279.
- Adenine [extracellular space] <=> Adenine [periplasm]. Adenine transport via diffusion (extracellular to periplasm), no gene assigned. MetaNetX MNXR95445.
- Agmatine [extracellular space] <=> Agmatine [periplasm]. Agmatine transport via diffusion (extracellular to periplasm), no gene assigned. MetaNetX MNXR95556.
- D-Allose [extracellular space] <=> D-Allose [periplasm]. Allose transport via diffusion (extracellular to periplasm), no gene assigned. MetaNetX MNXR95776.
- N-Acetyl-D-glucosamine(anhydrous)N-Acetylmuramic acid [extracellular space] <=> N-Acetyl-D-glucosamine(anhydrous)N-Acetylmuramic acid [periplasm]. GlcNAc-anhMurNAc transport via diffusion (extracellular to periplasm), no gene assigned. MetaNetX MNXR95839.
- Arbutin [extracellular space] => Arbutin [periplasm]. Arbutin transport via diffusion (extracellular to periplasm), no gene assigned. Rhea 35023, 35024; MetaNetX MNXR95933.
- L-Asparagine [extracellular space] <=> L-Asparagine [periplasm]. L-asparagine transport via diffusion (extracellular to periplasm), no gene assigned. MetaNetX MNXR96069.
- Beta-Alanine [extracellular space] <=> Beta-Alanine [periplasm]. Beta-alanine transport via diffusion (extracellular to periplasm), no gene assigned. MetaNetX MNXR95682.
- Calcium [extracellular space] <=> Calcium [periplasm]. Calcium (Ca+2) transport via diffusion (extracellular to periplasm) (EC 3.6.3.8), no gene assigned. Rhea 29671, 29672; MetaNetX MNXR96436.
- Cadmium [extracellular space] <=> Cadmium [periplasm]. Cadmium (Cd+2) transport via diffusion (extracellular to periplasm), no gene assigned. Rhea 28707, 28708; MetaNetX MNXR96499.
- N,N'-diacetylchitobiose [extracellular space] <=> N,N'-diacetylchitobiose [periplasm]. Chitobiose transport via diffusion (extracellular to periplasm), no gene assigned. MetaNetX MNXR138171.
- Chloride [extracellular space] <=> Chloride [periplasm]. Chloride (Cl-1) transport via diffusion (extracellular to periplasm), no gene assigned. Rhea 29823, 29824; MetaNetX MNXR96797.
- CO2 [extracellular space] <=> CO2 [periplasm]. CO2 transport via diffusion (extracellular to periplasm), spontaneous (no gene). MetaNetX MNXR96810.
- DAMP [extracellular space] <=> DAMP [periplasm]. DAMP transport via diffusion (extracellular to periplasm), no gene assigned. MetaNetX MNXR97136.
- DCMP [extracellular space] <=> DCMP [periplasm]. DCMP transport via diffusion (extracellular to periplasm), no gene assigned. MetaNetX MNXR97186.
- D-Serine [extracellular space] <=> D-Serine [periplasm]. D-serine transport via diffusion (extracellular to periplasm), no gene assigned. Rhea 29455, 29456; MetaNetX MNXR97799.
- DTMP [extracellular space] <=> DTMP [periplasm]. DTMP transport via diffusion (extracellular to periplasm), no gene assigned. MetaNetX MNXR97806.
- DUMP [extracellular space] <=> DUMP [periplasm]. DUMP transport via diffusion (extracellular to periplasm), no gene assigned. MetaNetX MNXR97813.
- Fe2+ [extracellular space] <=> Fe2+ [periplasm]. Iron (II) transport via diffusion (extracellular to periplasm), encoded by k141_23_118. Rhea 28486, 28487; MetaNetX MNXR99505.
- Fumarate [extracellular space] <=> Fumarate [periplasm]. Fumarate transport via diffusion (extracellular to periplasm), no gene assigned. MetaNetX MNXR99715.
- Sn-Glycero-3-phosphocholine [extracellular space] <=> Sn-Glycero-3-phosphocholine [periplasm]. Glycero-3-phosphocholine transport via diffusion (extracellular to periplasm), no gene assigned. Rhea 32911, 32912; MetaNetX MNXR99874.
- Sn-Glycero-3-phosphoethanolamine [extracellular space] <=> Sn-Glycero-3-phosphoethanolamine [periplasm]. Glycero-3-phosphoethanolamine transport via diffusion (extracellular to periplasm), no gene assigned. MetaNetX MNXR99884.
- Glycerophosphoglycerol [extracellular space] <=> Glycerophosphoglycerol [periplasm]. Glycerophoglycerol transport via diffusion (extracellular to periplasm), no gene assigned. MetaNetX MNXR99886.
- Sn-Glycero-3-phospho-1-inositol [extracellular space] <=> Sn-Glycero-3-phospho-1-inositol [periplasm]. Glycero-3-phospho-1-inositol transport via diffusion (extracellular to periplasm), no gene assigned. Rhea 32915, 32916; MetaNetX MNXR99888.
- Glycerophosphoserine [extracellular space] <=> Glycerophosphoserine [periplasm]. Glycerophosphserine transport via diffusion (extracellular to periplasm), no gene assigned. MetaNetX MNXR99893.
- D-Glucosamine [extracellular space] <=> D-Glucosamine [periplasm]. D-glucosamine transport via diffusion (extracellular to periplasm), no gene assigned. MetaNetX MNXR100035.
- L-Glutamine [extracellular space] <=> L-Glutamine [periplasm]. L-glutamine transport via diffusion (extracellular to periplasm), no gene assigned. MetaNetX MNXR100259.
- Glycine betaine [extracellular space] <=> Glycine betaine [periplasm]. Glycine betaine transport via diffusion (extracellular to periplasm), no gene assigned. Rhea 28943, 28944; MetaNetX MNXR100317.
- Guanosine [extracellular space] <=> Guanosine [periplasm]. Guanosine transport via diffusion (extracellular to periplasm), no gene assigned. MetaNetX MNXR100433.
- H2O [extracellular space] <=> H2O [periplasm]. H2O transport via diffusion (extracellular to periplasm), spontaneous (no gene). Rhea 29667, 29668; MetaNetX MNXR98641.
- L-Histidine [extracellular space] <=> L-Histidine [periplasm]. L-histidine transport via diffusion (extracellular to periplasm), no gene assigned. MetaNetX MNXR100649.
- Hexanoate (n-C6:0) [extracellular space] <=> Hexanoate (n-C6:0) [periplasm]. Hexanoate transport via diffusion (extracellular to periplasm), no gene assigned. MetaNetX MNXR100750.
- IMP [extracellular space] <=> IMP [periplasm]. IMP transport via diffusion (extracellular to periplasm), no gene assigned. MetaNetX MNXR100831.
- Myo-Inositol [extracellular space] <=> Myo-Inositol [periplasm]. Inositol transport via diffusion (extracellular to periplasm), no gene assigned. Rhea 32867, 32868; MetaNetX MNXR100848.
- L-Lysine [extracellular space] <=> L-Lysine [periplasm]. L-lysine transport via diffusion (extracellular to periplasm), no gene assigned. MetaNetX MNXR101269.
- 2(alpha-D-Mannosyl)-D-glycerate [extracellular space] <=> 2(alpha-D-Mannosyl)-D-glycerate [periplasm]. 2-O-alpha-mannosyl-D-glycerate transport via diffusion (extracellular to periplasm), no gene assigned. MetaNetX MNXR101395.
- D-Mannose [extracellular space] <=> D-Mannose [periplasm]. D-mannose transport via diffusion (extracellular to periplasm), no gene assigned. MetaNetX MNXR101402.
- Magnesium [extracellular space] <=> Magnesium [periplasm]. Magnesium (Mg+2) transport via diffusion (extracellular to periplasm), no gene assigned. Rhea 29827, 29828; MetaNetX MNXR101507.
- Ammonium [extracellular space] <=> Ammonium [periplasm]. Ammonia transport via diffusion (extracellular to periplasm), spontaneous (no gene). Rhea 28747, 28748; MetaNetX MNXR101950.
- Nickel [extracellular space] <=> Nickel [periplasm]. Nickel transport via diffusion (extracellular to periplasm), no gene assigned. Rhea 29831, 29832; MetaNetX MNXR101958.
- O2 [extracellular space] <=> O2 [periplasm]. Oxygen transport via diffusion (extracellular to periplasm), spontaneous (no gene). MetaNetX MNXR102090.
- Ornithine [extracellular space] <=> Ornithine [periplasm]. Ornithine transport via diffusion (extracellular to periplasm), no gene assigned. MetaNetX MNXR102223.
- Phenylacetaldehyde [extracellular space] <=> Phenylacetaldehyde [periplasm]. Phenethylacetaldehyde transport via diffusion (extracellular to periplasm), no gene assigned. MetaNetX MNXR102312.
- Phenethylamine [extracellular space] <=> Phenethylamine [periplasm]. Phenethylamine transport via diffusion (extracellular to periplasm), no gene assigned. Rhea 29743, 29744; MetaNetX MNXR102462.
- L-Phenylalanine [extracellular space] <=> L-Phenylalanine [periplasm]. L-phenylalanine transport via diffusion (extracellular to periplasm), no gene assigned. Rhea 27950, 27951; MetaNetX MNXR102637.
- L-Proline [extracellular space] <=> L-Proline [periplasm]. L-proline transport via diffusion (extracellular to periplasm), no gene assigned. MetaNetX MNXR103213.
- Putrescine [extracellular space] <=> Putrescine [periplasm]. Putrescine transport via diffusion (extracellular to periplasm), no gene assigned. MetaNetX MNXR103339.
- Raffinose [extracellular space] <=> Raffinose [periplasm]. Raffinose transport transport via diffusion extracellular to periplasm, no gene assigned. MetaNetX MNXR103418.
- D-Ribose [extracellular space] <=> D-Ribose [periplasm]. Ribose transport via diffusion (extracellular to periplasm), no gene assigned. MetaNetX MNXR104036.
- Sulfate [extracellular space] <=> Sulfate [periplasm]. Sulfate transport via diffusion (extracellular to periplasm), encoded by k141_44_103. Rhea 34983, 34984; MetaNetX MNXR104469.
- Spermidine [extracellular space] <=> Spermidine [periplasm]. Spermidine transport via diffusion (extracellular to periplasm), no gene assigned. Rhea 35039, 35040; MetaNetX MNXR104495.
- Sucrose [extracellular space] <=> Sucrose [periplasm]. Sucrose transport transport via diffusion (extracellular to periplasm), no gene assigned. MetaNetX MNXR104641.
- Thiamin [extracellular space] <=> Thiamin [periplasm]. Thiamine transport via diffusion (extracellular to periplasm), no gene assigned. MetaNetX MNXR131128.
- L-Threonine [extracellular space] <=> L-Threonine [periplasm]. L-threonine transport via diffusion (extracellular to periplasm), no gene assigned. Rhea 35019, 35020; MetaNetX MNXR104852.
- Trehalose [extracellular space] <=> Trehalose [periplasm]. Trehalose transport via diffusion (extracellular to periplasm), no gene assigned. Rhea 17629, 17630; MetaNetX MNXR104933.
- L-Tryptophan [extracellular space] <=> L-Tryptophan [periplasm]. L-tryptophan transport via diffusion (extracellular to periplasm), no gene assigned. MetaNetX MNXR104949.
- L-Tyrosine [extracellular space] <=> L-Tyrosine [periplasm]. L-tyrosine transport via diffusion (extracellular to periplasm), no gene assigned. MetaNetX MNXR105002.
- UDP-N-acetyl-D-glucosamine [extracellular space] <=> UDP-N-acetyl-D-glucosamine [periplasm]. UDP-N-acetyl-D-glucosamine transport via diffusion (extracellular to periplasm), no gene assigned. MetaNetX MNXR105021.
- Urate [extracellular space] <=> Urate [periplasm]. Uric acid transport, no gene assigned.